Pathway: Degradation of aromatic compounds - Pseudodesulfovibrio indicus
KEGG pathway dej01220
Organism: Pseudodesulfovibrio indicus (Prokaryotes > Bacteria > Thermodesulfobacteriota > Pseudodesulfovibrio)
Projected from a reference pathway through KEGG orthologs, so not all of it need apply to this organism.
Only part of this genome's gene assignments is listed here.
Class: Pathway map

Reactions:
- 2-Carboxy-2,5-dihydro-5-oxofuran-2-acetate => 2-Oxo-2,3-dihydrofuran-5-acetate. 2-Carboxy-2,5-dihydro-5-oxofuran-2-acetate <=> 2-Oxo-2,3-dihydrofuran-5-acetate + CO2 (R03470, EC 4.1.1.44). Catalysed by 4-carboxymuconolactone decarboxylase: AWY79_06710.
